Carbon metabolism - Buceros rhinoceros silvestris (rhinoceros hornbill)
KEGG pathway brhi01200
Organism: Buceros rhinoceros silvestris (rhinoceros hornbill) (Eukaryotes > Animals > Birds > other Telluraves)
Derived from the reference map by orthology, which does not show that the pathway is active here.
Class: Pathway map

Carbon metabolism is the most basic aspect of life. This map presents an overall view of central carbon metabolism, where the number of carbons is shown for each compound denoted by a circle, excluding a cofactor (CoA, CoM, THF, or THMPT) that is replaced by an asterisk. The map contains carbon utilization pathways of glycolysis (map00010), pentose phosphate pathway (map00030), and citrate cycle (map00020), and six known carbon fixation pathways (map00710 and map00720) as well as some pathways of methane metabolism (map00680). The six carbon fixation pathways are: (1) reductive pentose phosphate cycle (Calvin cycle) in plants and cyanobacteria that perform oxygenic photosynthesis, (2) reductive citrate cycle in photosynthetic green sulfur bacteria and some chemolithoautotrophs, (3) 3-hydroxypropionate bi-cycle in photosynthetic green nonsulfur bacteria, two variants of 4-hydroxybutyrate pathways in Crenarchaeota called (4) hydroxypropionate-hydroxybutyrate cycle and (5) dicarboxylate-hydroxybutyrate cycle, and (6) reductive acetyl-CoA pathway in methanogenic bacteria.

## Pentose phosphate pathway (Pentose phosphate cycle) (module M00004, complete in this genome)
Step 1: beta-D-Glucose 6-phosphate => D-Glucono-1,5-lactone 6-phosphate. beta-D-Glucose 6-phosphate + NADP+ <=> D-Glucono-1,5-lactone 6-phosphate + NADPH + H+ (R02736, EC 1.1.1.363, 1.1.1.49). Catalysed by hexose-6-phosphate dehydrogenase: H6PD (104496113).
Step 2: D-Glucono-1,5-lactone 6-phosphate => 6-Phospho-D-gluconate. D-Glucono-1,5-lactone 6-phosphate + H2O <=> 6-Phospho-D-gluconate (R02035, EC 3.1.1.31). Catalysed by hexose-6-phosphate dehydrogenase: H6PD.
Step 3: 6-Phospho-D-gluconate => D-Ribulose 5-phosphate. 6-Phospho-D-gluconate + NADP+ <=> D-Ribulose 5-phosphate + CO2 + NADPH + H+ (R01528, EC 1.1.1.44). Catalysed by 6-phosphogluconate dehydrogenase: PGD (104488132). Alternatively: 6-Phospho-D-gluconate + NAD+ <=> D-Ribulose 5-phosphate + CO2 + NADH + H+ (R10221, EC 1.1.1.343). Catalysed by 6-phosphogluconate dehydrogenase: PGD.
Step 4: D-Ribulose 5-phosphate <=> D-Xylulose 5-phosphate (R01529, EC 5.1.3.1). Catalysed by ribulose-phosphate 3-epimerase: 104502055.
Step 5: From the product of step 3: D-Ribulose 5-phosphate <=> D-Ribose 5-phosphate. D-Ribose 5-phosphate <=> D-Ribulose 5-phosphate (R01056, EC 5.3.1.6). Catalysed by ribose 5-phosphate isomerase A: RPIA (104489941).
Step 6: D-Ribose 5-phosphate + D-Xylulose 5-phosphate <=> Sedoheptulose 7-phosphate + D-Glyceraldehyde 3-phosphate. Sedoheptulose 7-phosphate + D-Glyceraldehyde 3-phosphate <=> D-Ribose 5-phosphate + D-Xylulose 5-phosphate (R01641, EC 2.2.1.1). Catalysed by transketolase: TKT (104501954).
Step 7: Sedoheptulose 7-phosphate + D-Glyceraldehyde 3-phosphate <=> D-Erythrose 4-phosphate + D-Fructose 6-phosphate (R08575, EC 2.2.1.2). Catalysed by transaldolase: TALDO1 (104491134).
Step 8: D-Erythrose 4-phosphate + D-Xylulose 5-phosphate <=> D-Fructose 6-phosphate + D-Glyceraldehyde 3-phosphate. D-Fructose 6-phosphate + D-Glyceraldehyde 3-phosphate <=> D-Erythrose 4-phosphate + D-Xylulose 5-phosphate (R01067, EC 2.2.1.1). Catalysed by transketolase: TKT.
Step 9: D-Fructose 6-phosphate <=> alpha-D-Glucose 6-phosphate. alpha-D-Glucose 6-phosphate <=> D-Fructose 6-phosphate (R13199, EC 5.3.1.9). Catalysed by glucose-6-phosphate isomerase: GPI (104488091).
Step 10: alpha-D-Glucose 6-phosphate <=> beta-D-Glucose 6-phosphate (R02739, EC 5.3.1.9). Catalysed by glucose-6-phosphate isomerase: GPI.

## Glycolysis (Embden-Meyerhof pathway), glucose => pyruvate (module M00001, complete in this genome)
Step 1: alpha-D-Glucose => alpha-D-Glucose 6-phosphate. ATP + alpha-D-Glucose <=> ADP + alpha-D-Glucose 6-phosphate (R01786, EC 2.7.1.1). Catalysed by hexokinase: HK2 (104493166), HKDC1 (104495701), HK1 (104499385).
Step 2: alpha-D-Glucose 6-phosphate <=> D-Fructose 6-phosphate. Reaction R13199 (GPI), as in step 9 of module M00004.
Step 3: D-Fructose 6-phosphate => D-Fructose 1,6-bisphosphate. ATP + D-Fructose 6-phosphate <=> ADP + D-Fructose 1,6-bisphosphate (R00756, EC 2.7.1.11). Catalysed by 6-phosphofructokinase 1: PFKL (104495504), PFKP (104498638).
Step 4: D-Fructose 1,6-bisphosphate <=> Glycerone phosphate + D-Glyceraldehyde 3-phosphate (R01068, EC 4.1.2.13). Catalysed by fructose-bisphosphate aldolase, class I: ALDOB (104497354).
Step 5: Glycerone phosphate <=> D-Glyceraldehyde 3-phosphate. D-Glyceraldehyde 3-phosphate <=> Glycerone phosphate (R01015, EC 5.3.1.1). Catalysed by triosephosphate isomerase (TIM): TPI1 (104497471).
Step 6: D-Glyceraldehyde 3-phosphate <=> 3-Phospho-D-glyceroyl phosphate. D-Glyceraldehyde 3-phosphate + Orthophosphate + NAD+ <=> 3-Phospho-D-glyceroyl phosphate + NADH + H+ (R01061, EC 1.2.1.12). Catalysed by glyceraldehyde 3-phosphate dehydrogenase (phosphorylating): GAPDH (104489518).
Step 7: 3-Phospho-D-glyceroyl phosphate <=> 3-Phospho-D-glycerate. ATP + 3-Phospho-D-glycerate <=> ADP + 3-Phospho-D-glyceroyl phosphate (R01512, EC 2.7.2.3). Catalysed by phosphoglycerate kinase: PGK1 (104491587).
Step 8: 3-Phospho-D-glycerate <=> 2-Phospho-D-glycerate. 2-Phospho-D-glycerate <=> 3-Phospho-D-glycerate (R01518, EC 5.4.2.11). Catalysed by 2,3-bisphosphoglycerate-dependent phosphoglycerate mutase: PGAM1 (104494898).
Step 9: 2-Phospho-D-glycerate <=> Phosphoenolpyruvate. 2-Phospho-D-glycerate <=> Phosphoenolpyruvate + H2O (R00658, EC 4.2.1.11). Catalysed by enolase 1/2/3: ENO2 (104490015), 104500304; enolase 4: ENO4 (104495874).
Step 10: Phosphoenolpyruvate => Pyruvate. ATP + Pyruvate <=> ADP + Phosphoenolpyruvate (R00200, EC 2.7.1.40). Catalysed by pyruvate kinase: 104499870.

## Reductive pentose phosphate cycle (Calvin cycle) (module M00165, partly present)
Step 1: CO2 + D-Ribulose 1,5-bisphosphate => 3-Phospho-D-glycerate. Reaction R00024. No gene is listed for this step.
Step 2: 3-Phospho-D-glycerate <=> 3-Phospho-D-glyceroyl phosphate. Reaction R01512 (PGK1), as in step 7 of module M00001.
Step 3: 3-Phospho-D-glyceroyl phosphate <=> D-Glyceraldehyde 3-phosphate. Reaction R01061 (GAPDH), as in step 6 of module M00001.
Step 4: D-Glyceraldehyde 3-phosphate <=> Glycerone phosphate. Reaction R01015 (TPI1), as in step 5 of module M00001.
Step 5: D-Glyceraldehyde 3-phosphate + Glycerone phosphate <=> D-Fructose 1,6-bisphosphate. Reaction R01068 (ALDOB), as in step 4 of module M00001.
Step 6: D-Fructose 1,6-bisphosphate => D-Fructose 6-phosphate. D-Fructose 1,6-bisphosphate + H2O <=> D-Fructose 6-phosphate + Orthophosphate (R00762, EC 3.1.3.11). Catalysed by fructose-1,6-bisphosphatase I: FBP1 (104491707), 104492544.
Step 7: D-Fructose 6-phosphate + D-Glyceraldehyde 3-phosphate <=> D-Erythrose 4-phosphate + D-Xylulose 5-phosphate. Reaction R01067 (TKT), as in step 8 of module M00004.
Step 8: D-Erythrose 4-phosphate + Glycerone phosphate => Sedoheptulose 1,7-bisphosphate. Sedoheptulose 1,7-bisphosphate <=> Glycerone phosphate + D-Erythrose 4-phosphate (R01829, EC 4.1.2.13). Catalysed by fructose-bisphosphate aldolase, class I: ALDOB.
Step 9: From the product of step 7: D-Erythrose 4-phosphate + D-Fructose 6-phosphate <=> Sedoheptulose 7-phosphate + D-Glyceraldehyde 3-phosphate. Reaction R08575 (TALDO1), as in step 7 of module M00004.
Step 10: From the product of step 8: Sedoheptulose 1,7-bisphosphate => Sedoheptulose 7-phosphate. Reaction R01845. No gene is listed for this step.
Step 11: Sedoheptulose 7-phosphate + D-Glyceraldehyde 3-phosphate <=> D-Ribose 5-phosphate + D-Xylulose 5-phosphate. Reaction R01641 (TKT), as in step 6 of module M00004.
Step 12: D-Ribose 5-phosphate <=> D-Ribulose 5-phosphate. Reaction R01056 (RPIA), as in step 5 of module M00004.
Step 13: From the product of step 11: D-Xylulose 5-phosphate <=> D-Ribulose 5-phosphate. Reaction R01529 (104502055), as in step 4 of module M00004.
Step 14: D-Ribulose 5-phosphate => D-Ribulose 1,5-bisphosphate. Reaction R01523. No gene is listed for this step.

## Citrate cycle (TCA cycle, Krebs cycle) (module M00009, partly present)
Step 1: Acetyl-CoA + Oxaloacetate <=> Citrate. Reaction R00351. No gene is listed for this step.
Step 2: Citrate => Isocitrate. Citrate <=> cis-Aconitate + H2O (R01325, EC 4.2.1.3). Catalysed by aconitate hydratase: ACO1 (104494916), ACO2 (104500104). Then: Isocitrate <=> cis-Aconitate + H2O (R01900, EC 4.2.1.3). Catalysed by aconitate hydratase: ACO1, ACO2. Alternatively: Citrate <=> Isocitrate (R01324, EC 4.2.1.3). Catalysed by aconitate hydratase: ACO1, ACO2.
Step 3: Isocitrate => 2-Oxoglutarate. Isocitrate + NADP+ <=> Oxalosuccinate + NADPH + H+ (R01899, EC 1.1.1.42). Catalysed by isocitrate dehydrogenase: IDH1 (104492062). Then: Oxalosuccinate <=> 2-Oxoglutarate + CO2 (R00268, EC 1.1.1.42). Catalysed by isocitrate dehydrogenase: IDH1. Alternatively: Isocitrate + NADP+ <=> 2-Oxoglutarate + CO2 + NADPH + H+ (R00267, EC 1.1.1.42). Catalysed by isocitrate dehydrogenase: IDH1. Alternatively: Isocitrate + NAD+ <=> 2-Oxoglutarate + CO2 + NADH + H+ (R00709, EC 1.1.1.41). Catalysed by isocitrate dehydrogenase (NAD+): IDH3A (104488171).
Step 4: 2-Oxoglutarate + Enzyme N6-(lipoyl)lysine => [Dihydrolipoyllysine-residue succinyltransferase] S-succinyldihydrolipoyllysine. 2-Oxoglutarate + Thiamin diphosphate <=> 3-Carboxy-1-hydroxypropyl-ThPP + CO2 (R00621, EC 1.2.4.2). Catalysed by 2-oxoglutarate dehydrogenase E1 component: OGDHL (104497818). Then: 3-Carboxy-1-hydroxypropyl-ThPP + Enzyme N6-(lipoyl)lysine <=> [Dihydrolipoyllysine-residue succinyltransferase] S-succinyldihydrolipoyllysine + Thiamin diphosphate (R03316, EC 1.2.4.2). Catalysed by 2-oxoglutarate dehydrogenase E1 component: OGDHL. Alternatively: 2-Oxoglutarate + Enzyme N6-(lipoyl)lysine <=> [Dihydrolipoyllysine-residue succinyltransferase] S-succinyldihydrolipoyllysine + CO2 (R01700, EC 1.2.4.2). Catalysed by 2-oxoglutarate dehydrogenase E1 component: OGDHL.
Step 5: [Dihydrolipoyllysine-residue succinyltransferase] S-succinyldihydrolipoyllysine => Succinyl-CoA + Enzyme N6-(dihydrolipoyl)lysine. Succinyl-CoA + Enzyme N6-(dihydrolipoyl)lysine <=> CoA + [Dihydrolipoyllysine-residue succinyltransferase] S-succinyldihydrolipoyllysine (R02570, EC 2.3.1.61). Catalysed by 2-oxoglutarate dehydrogenase E2 component (dihydrolipoamide succinyltransferase): DLST (104501893).
Step 6: Enzyme N6-(dihydrolipoyl)lysine => Enzyme N6-(lipoyl)lysine. Enzyme N6-(dihydrolipoyl)lysine + NAD+ <=> Enzyme N6-(lipoyl)lysine + NADH + H+ (R07618, EC 1.8.1.4). Catalysed by dihydrolipoyl dehydrogenase: DLD (104491300).
Step 7: Succinyl-CoA <=> Succinate. GTP + Succinate + CoA <=> GDP + Orthophosphate + Succinyl-CoA (R00432, EC 6.2.1.4). Catalysed by succinyl-CoA synthetase alpha subunit: SUCLG1 (104488220); succinyl-CoA synthetase beta subunit: SUCLG2 (104489337), SUCLA2 (104501214). Alternatively: ITP + Succinate + CoA <=> IDP + Orthophosphate + Succinyl-CoA (R00727, EC 6.2.1.4). Catalysed by succinyl-CoA synthetase alpha subunit: SUCLG1; succinyl-CoA synthetase beta subunit: SUCLG2, SUCLA2.
Step 8: Succinate <=> Fumarate. Quinone + Succinate <=> Hydroquinone + Fumarate (R02164, EC 1.3.5.1). Catalysed by succinate dehydrogenase (ubiquinone) flavoprotein subunit: SDHA (104488080); succinate dehydrogenase (ubiquinone) iron-sulfur subunit: SDHB (104497496); succinate dehydrogenase (ubiquinone) membrane anchor subunit: SDHD (104496435).
Step 9: Fumarate <=> (S)-Malate. (S)-Malate <=> Fumarate + H2O (R01082, EC 4.2.1.2). Catalysed by fumarate hydratase, class II: FH (104492326).
Step 10: (S)-Malate <=> Oxaloacetate. (S)-Malate + NAD+ <=> Oxaloacetate + NADH + H+ (R00342, EC 1.1.1.37). Catalysed by malate dehydrogenase: MDH1 (104502220); malate dehydrogenase: MDH2 (104492651).

## Photorespiration (module M00532, partly present)
Step 1: D-Ribulose 1,5-bisphosphate => 2-Phosphoglycolate + 3-Phospho-D-glycerate. Reaction R03140. No gene is listed for this step.
Step 2: 2-Phosphoglycolate => Glycolate. Reaction R01334. No gene is listed for this step.
Step 3: Glycolate + Oxygen <=> Glyoxylate + Hydrogen peroxide (R00475, EC 1.1.3.15). Catalysed by (S)-2-hydroxy-acid oxidase: HAO1 (104488883), HAO2 (104498261).
Step 4: Hydrogen peroxide => Oxygen. 2 Hydrogen peroxide <=> Oxygen + 2 H2O (R00009, EC 1.11.1.6). Catalysed by catalase: CAT (104492897).
Step 5: From the product of step 3: Glyoxylate + L-Glutamate => 2-Oxoglutarate + Glycine. Glycine + 2-Oxoglutarate <=> Glyoxylate + L-Glutamate (R00372, EC 2.6.1.44). Catalysed by alanine-glyoxylate transaminase / (R)-3-amino-2-methylpropionate-pyruvate transaminase: AGXT2 (104492715); alanine-glyoxylate transaminase / serine-glyoxylate transaminase / serine-pyruvate transaminase: AGXT (104494553).
* Alternative to step 5: Glyoxylate => Glycine. L-Alanine + Glyoxylate <=> Pyruvate + Glycine (R00369, EC 2.6.1.44). Catalysed by alanine-glyoxylate transaminase / (R)-3-amino-2-methylpropionate-pyruvate transaminase: AGXT2; alanine-glyoxylate transaminase / serine-glyoxylate transaminase / serine-pyruvate transaminase: AGXT.
Step 6: Glycine => L-Serine. 5,10-Methylenetetrahydrofolate + Glycine + H2O <=> Tetrahydrofolate + L-Serine (R00945, EC 2.1.2.1). Catalysed by glycine hydroxymethyltransferase: SHMT1 (104498608).
Step 7: L-Serine + Glyoxylate <=> Hydroxypyruvate + Glycine (R00588, EC 2.6.1.45). Catalysed by alanine-glyoxylate transaminase / serine-glyoxylate transaminase / serine-pyruvate transaminase: AGXT.
Step 8: Hydroxypyruvate => D-Glycerate. Reaction R01388 or R01392. No gene is listed for this step.
Step 9: D-Glycerate => 3-Phospho-D-glycerate. Reaction R01514. No gene is listed for this step.
Step 10: From the product of step 7: Glycine => Ammonia. Glycine + Tetrahydrofolate + NAD+ <=> 5,10-Methylenetetrahydrofolate + Ammonia + CO2 + NADH + H+ (R01221, EC 1.4.1.27). Catalysed by dihydrolipoyl dehydrogenase: DLD; glycine cleavage system H protein: GCSH (104496948).

## Malonate semialdehyde pathway, propanoyl-CoA => acetyl-CoA (module M00013, partly present)
Step 1: Propanoyl-CoA => Propenoyl-CoA. Electron-transferring flavoprotein + Propanoyl-CoA <=> Reduced electron-transferring flavoprotein + Propenoyl-CoA (R04432, EC 1.3.8.1). Catalysed by butyryl-CoA dehydrogenase: ACADS (104495262). Alternatively: Propanoyl-CoA + Oxygen <=> Propenoyl-CoA + Hydrogen peroxide (R12356, EC 1.3.3.6). Catalysed by acyl-CoA oxidase: ACOX3 (104488153), ACOX1 (104494227).
Step 2: Propenoyl-CoA => 3-Hydroxypropionyl-CoA. 3-Hydroxypropionyl-CoA <=> Propenoyl-CoA + H2O (R03045, EC 4.2.1.17). Catalysed by enoyl-CoA hydratase: ECHS1 (104491894).
Step 3: 3-Hydroxypropionyl-CoA => 3-Hydroxypropanoate. 3-Hydroxypropanoate + CoA <=> 3-Hydroxypropionyl-CoA + H2O (R03158, EC 3.1.2.4). Catalysed by 3-hydroxyisobutyryl-CoA hydrolase: HIBCH (104500427).
Step 4: 3-Hydroxypropanoate => 3-Oxopropanoate. Reaction R01608. No gene is listed for this step.
Step 5: 3-Oxopropanoate => Acetyl-CoA. 3-Oxopropanoate + CoA + NAD+ <=> Acetyl-CoA + CO2 + NADH + H+ (R00705, EC 1.2.1.18, 1.2.1.27). Catalysed by malonate-semialdehyde dehydrogenase (acetylating) / methylmalonate-semialdehyde dehydrogenase: ALDH6A1 (104500048). Alternatively: 3-Oxopropanoate + CoA + NADP+ <=> Acetyl-CoA + CO2 + NADPH + H+ (R00706, EC 1.2.1.18). Catalysed by malonate-semialdehyde dehydrogenase (acetylating) / methylmalonate-semialdehyde dehydrogenase: ALDH6A1.

## C4-dicarboxylic acid cycle, NAD - malic enzyme type (module M00171, partly present)
Step 1: Phosphoenolpyruvate => Oxaloacetate. Reaction R00345. No gene is listed for this step.
Step 2: Oxaloacetate <=> L-Aspartate. L-Aspartate + 2-Oxoglutarate <=> Oxaloacetate + L-Glutamate (R00355, EC 2.6.1.1). Catalysed by aspartate aminotransferase, cytoplasmic: GOT1 (104499071); aspartate aminotransferase, mitochondrial: GOT2 (104496677).
Step 3: L-Aspartate <=> Oxaloacetate. Reaction R00355 (GOT1, GOT2), as in step 2 of module M00171.
Step 4: Oxaloacetate <=> (S)-Malate. Reaction R00342 (MDH1, MDH2), as in step 10 of module M00009.
Step 5: (S)-Malate <=> Pyruvate. (S)-Malate + NAD+ <=> Pyruvate + CO2 + NADH + H+ (R00214, EC 1.1.1.38). Catalysed by malate dehydrogenase (oxaloacetate-decarboxylating): ME2 (104499614).
Step 6: Pyruvate <=> L-Alanine. L-Alanine + 2-Oxoglutarate <=> Pyruvate + L-Glutamate (R00258, EC 2.6.1.2). Catalysed by alanine transaminase: GPT2 (104498371).
Step 7: L-Alanine <=> Pyruvate. Reaction R00258 (GPT2), as in step 6 of module M00171.
Step 8: Pyruvate => Phosphoenolpyruvate. Reaction R00206. No gene is listed for this step.

## Propanoyl-CoA metabolism, propanoyl-CoA => succinyl-CoA (module M00741, partly present)
Step 1: Propanoyl-CoA => (S)-Methylmalonyl-CoA. ATP + Propanoyl-CoA + HCO3- <=> ADP + Orthophosphate + (S)-Methylmalonyl-CoA (R01859, EC 6.4.1.3). Catalysed by propionyl-CoA carboxylase beta subunit: PCCB (104491688).
Step 2: (S)-Methylmalonyl-CoA => (R)-Methylmalonyl-CoA. (R)-Methylmalonyl-CoA <=> (S)-Methylmalonyl-CoA (R02765, EC 5.1.99.1). Catalysed by methylmalonyl-CoA/ethylmalonyl-CoA epimerase: MCEE (104493500).
Step 3: (R)-Methylmalonyl-CoA <=> Succinyl-CoA (R00833, EC 5.4.99.2). Catalysed by methylmalonyl-CoA mutase: MMUT (104496522).

## Serine biosynthesis, glycerate-3P => serine (module M00020, partly present)
Step 1: 3-Phospho-D-glycerate => 3-Phosphonooxypyruvate. Reaction R01513. No gene is listed for this step.
Step 2: 3-Phosphonooxypyruvate => O-Phospho-L-serine. O-Phospho-L-serine + 2-Oxoglutarate <=> 3-Phosphonooxypyruvate + L-Glutamate (R04173, EC 2.6.1.52). Catalysed by phosphoserine aminotransferase: PSAT1 (104494461).
Step 3: O-Phospho-L-serine => L-Serine. O-Phospho-L-serine + H2O <=> L-Serine + Orthophosphate (R00582, EC 3.1.3.3). Catalysed by phosphoserine phosphatase: PSPH (104495314).

## Further reactions
* Crotonoyl-CoA <=> (S)-3-Hydroxybutanoyl-CoA. (S)-3-Hydroxybutanoyl-CoA <=> Crotonoyl-CoA + H2O (R03026, EC 4.2.1.17). Catalysed by enoyl-CoA hydratase: ECHS1.
* Acetoacetyl-CoA <=> Acetyl-CoA. 2 Acetyl-CoA <=> CoA + Acetoacetyl-CoA (R00238, EC 2.3.1.9). Catalysed by acetyl-CoA C-acetyltransferase: ACAT1 (104491578), ACAT2 (104496107).
* (2S)-Ethylmalonyl-CoA <=> (2R)-Ethylmalonyl-CoA (R09979, EC 5.1.99.1). Catalysed by methylmalonyl-CoA/ethylmalonyl-CoA epimerase: MCEE.
* D-Glycerate => 2-Phospho-D-glycerate. D-Glycerate + ATP <=> 2-Phospho-D-glycerate + ADP (R08572, EC 2.7.1.165). Catalysed by glycerate 2-kinase: GLYCTK (104498233).
* Acetate => Acetyl-CoA. ATP + Acetate + CoA <=> AMP + Diphosphate + Acetyl-CoA (R00235, EC 6.2.1.1). Catalysed by acetyl-CoA synthetase: ACSS1 (104497388), ACSS2 (104499183).
* (S)-Malate <=> Pyruvate + CO2. (S)-Malate + NADP+ <=> Pyruvate + CO2 + NADPH + H+ (R00216, EC 1.1.1.40). Catalysed by malate dehydrogenase (oxaloacetate-decarboxylating)(NADP+): ME3 (104496723), 104498571.
* Dihydrolipoylprotein => Lipoylprotein. Dihydrolipoylprotein + NAD+ <=> Lipoylprotein + NADH + H+ (R03815, EC 1.8.1.4). Catalysed by dihydrolipoyl dehydrogenase: DLD.
* D-Ribose 5-phosphate <=> 5-Phospho-alpha-D-ribose 1-diphosphate. ATP + D-Ribose 5-phosphate <=> AMP + 5-Phospho-alpha-D-ribose 1-diphosphate (R01049, EC 2.7.6.1). Catalysed by ribose-phosphate pyrophosphokinase: 104491043, 104497295.
* 2-Oxoglutarate <=> L-Glutamate. L-Glutamate + NADP+ + H2O <=> 2-Oxoglutarate + Ammonia + NADPH + H+ (R00248, EC 1.4.1.3). Catalysed by glutamate dehydrogenase (NAD(P)+): GLUD1 (104492072).
* Pyruvate => Acetyl-CoA. Pyruvate + CoA + NAD+ <=> Acetyl-CoA + CO2 + NADH + H+ (R00209, EC 1.2.1.104). Catalysed by pyruvate dehydrogenase E1 component subunit alpha: PDHA1 (104499371); pyruvate dehydrogenase E1 component subunit beta: PDHB (104494521); dihydrolipoyl dehydrogenase: DLD; pyruvate dehydrogenase E2 component (dihydrolipoyllysine-residue acetyltransferase): DLAT (104488144).
* Butanoyl-CoA => Crotonoyl-CoA. Butanoyl-CoA + FAD <=> FADH2 + Crotonoyl-CoA (R01175, EC 1.3.3.6, 1.3.8.1). Catalysed by acyl-CoA oxidase: ACOX3, ACOX1; butyryl-CoA dehydrogenase: ACADS.
* 2-Oxoglutarate => Succinyl-CoA. 2-Oxoglutarate + CoA + NAD+ <=> Succinyl-CoA + CO2 + NADH + H+ (R08549, EC 1.2.1.105). Catalysed by 2-oxoglutarate dehydrogenase E1 component: OGDHL; dihydrolipoyl dehydrogenase: DLD; 2-oxoglutarate dehydrogenase E2 component (dihydrolipoamide succinyltransferase): DLST.
* alpha-D-Glucose 6-phosphate <=> beta-D-Fructose 6-phosphate (R02740, EC 5.3.1.9). Catalysed by glucose-6-phosphate isomerase: GPI.
* L-Serine => Ammonia + Pyruvate. L-Serine <=> Pyruvate + Ammonia (R00220, EC 4.3.1.19). Catalysed by threonine dehydratase: 104488851.
* Ammonia => Carbamoyl phosphate. 2 ATP + Ammonia + CO2 + H2O <=> 2 ADP + Orthophosphate + Carbamoyl phosphate (R00149, EC 6.3.4.16). Catalysed by carbamoyl-phosphate synthase (ammonia): CPS1 (104497824).
* D-Gluconic acid => 6-Phospho-D-gluconate. ATP + D-Gluconic acid <=> ADP + 6-Phospho-D-gluconate (R01737, EC 2.7.1.12). Catalysed by gluconokinase: IDNK (104488128).
* Formaldehyde => Formate. S-Formylglutathione + H2O <=> Formate + Glutathione (R00527, EC 3.1.2.12). Catalysed by S-formylglutathione hydrolase: ESD (104489185).
* Formaldehyde => Formate. S-(Hydroxymethyl)glutathione + NAD+ <=> S-Formylglutathione + NADH + H+ (R06983, EC 1.1.1.284). Catalysed by S-(hydroxymethyl)glutathione dehydrogenase / alcohol dehydrogenase: ADH5 (104500931).
* D-Glucono-1,5-lactone => D-Gluconic acid. D-Glucono-1,5-lactone + H2O <=> D-Gluconic acid (R01519, EC 3.1.1.17). Catalysed by gluconolactonase: RGN (104497933), 104500286.

## Modules complete in this genome
* Glycolysis, core module involving three-carbon compounds (M00002)
* Pentose phosphate pathway (Pentose phosphate cycle) (M00004)
* PRPP biosynthesis, ribose-5P => PRPP (M00005)
* Pentose phosphate pathway, oxidative phase, glucose-6P => ribulose-5P (M00006)
* Glycolysis (Embden-Meyerhof pathway), glucose => pyruvate (M00001)
* Pentose phosphate pathway, non-oxidative phase, fructose-6P => ribose-5P (M00007)
* Pyruvate oxidation, pyruvate => acetyl-CoA (M00307)
